A KEGG organism pathway
Organism: Leclercia sp. LSNIH3 (Prokaryotes > Bacteria > Enterobacteria > Leclercia)
Genes are placed on KEGG's reference pathway by orthology. The organism may not use every step.

Reactions
  L-Glutamate => L-Glutamyl 5-phosphate. ATP + L-Glutamate <=> ADP + L-Glutamyl 5-phosphate (R00239, EC 2.7.2.11). Catalysed by glutamate 5-kinase: C3F35_07330.
  L-Glutamyl 5-phosphate => L-Glutamate 5-semialdehyde. L-Glutamate 5-semialdehyde + Orthophosphate + NADP+ <=> L-Glutamyl 5-phosphate + NADPH + H+ (R03313, EC 1.2.1.41). Catalysed by glutamate-5-semialdehyde dehydrogenase: proA (C3F35_07325).

The pathway described above: Carbapenem biosynthesis - Leclercia sp. LSNIH3
KEGG pathway leh00332
Class: Metabolism > Biosynthesis of other secondary metabolites
